AGORA2 Salmonella enterica subsp enterica serovar Enteritidis str CDC 2010K 0956: Purine catabolism
Organism: Salmonella enterica subsp enterica serovar Enteritidis str CDC 2010K 0956
13 reactions and 12 genes.

- 5-amino-1-(5-phospho-D-ribosyl)imidazole-4-carboxylate + proton → 5-amino-1-(5-phospho-D-ribosyl)imidazole + Carbon dioxide in the cytosol. 5aizc decarboxylase (EC 4.1.1.21), encoded by (SEEE0956_RS43510 and SEEE0956_RS43515) or SEEE0956_RS43510 or SEEE0956_RS43515.
- Adenosine + Water + proton → Inosine + Ammonium in the cytosol. Adenosine Deaminase (EC 3.5.4.4), encoded by SEEE0956_RS37335.
- Inosine + hydrogenphosphate ⇌ Hypoxanthine + alpha-D-Ribose 1-phosphate in the cytosol. Purine-Nucleoside Phosphorylase (Inosine) (EC 2.4.2.1, 2.4.2.15), encoded by SEEE0956_RS40810 or SEEE0956_RS24220.
- Deoxyinosine + hydrogenphosphate ⇌ 2-Deoxy-D-ribose 1-phosphate + Hypoxanthine in the cytosol. Purine-Nucleoside Phosphorylase (Deoxyinosine) (EC 2.4.2.1, 2.4.2.4), encoded by SEEE0956_RS40810 or SEEE0956_RS24220.
- 2-deoxyadenosine + hydrogenphosphate ⇌ 2-Deoxy-D-ribose 1-phosphate + Adenine in the cytosol. Purine-Nucleoside Phosphorylase (Deoxyadenosine) (EC 2.4.2.1), encoded by SEEE0956_RS40810 or SEEE0956_RS24220.
- Deoxyguanosine + hydrogenphosphate ⇌ 2-Deoxy-D-ribose 1-phosphate + Guanine in the cytosol. Purine-Nucleoside Phosphorylase (Deoxyguanosine) (EC 2.4.2.1, 2.4.2.4), encoded by SEEE0956_RS40810 or SEEE0956_RS24220.
- Guanosine + hydrogenphosphate ⇌ Guanine + alpha-D-Ribose 1-phosphate in the cytosol. Purine-Nucleoside Phosphorylase (Guanosine) (EC 2.4.2.1, 2.4.2.15), encoded by SEEE0956_RS40810 or SEEE0956_RS24220.
- Adenosine + Water → Adenine + D-ribose in the cytosol. adenosine hydrolase (EC 3.2.2.8), encoded by SEEE0956_RS40425.
- Allantoin + Water → allantoate + proton in the cytosol. allantoinase (EC 3.5.2.5), encoded by SEEE0956_RS43460.
- Water + IMP → Inosine + hydrogenphosphate in the cytosol. 5-Nucleotidase (IMP) (EC 3.1.3.5, 3.1.3.99), encoded by SEEE0956_RS33760 or SEEE0956_RS40520.
- Nicotinamide adenine dinucleotide + (-)-Ureidoglycolate → proton + Nicotinamide adenine dinucleotide - reduced + Oxalureate in the cytosol. ureidoglycolate dehydrogenase (EC 1.1.1.154), encoded by SEEE0956_RS43485.
- Nicotinamide adenine dinucleotide phosphate + (-)-Ureidoglycolate ⇌ proton + Nicotinamide adenine dinucleotide phosphate - reduced + Oxalureate in the cytosol. (S)-urdglyc[c]:nad[c]P+ oxidoreductase (EC 1.1.1.154), encoded by SEEE0956_RS43485.
- 5-Phospho-alpha-D-ribose 1-diphosphate + Xanthine → Diphosphate + Xanthosine 5-phosphate in the cytosol. xanthine phosphoribosyltransferase (EC 2.4.2.22, 2.4.2.8), encoded by SEEE0956_RS45845 or SEEE0956_RS42440.

Genes: SEEE0956_RS43510, SEEE0956_RS43515, SEEE0956_RS37335, SEEE0956_RS40425, SEEE0956_RS43460, SEEE0956_RS33760, SEEE0956_RS40520, SEEE0956_RS40810, SEEE0956_RS24220, SEEE0956_RS43485, SEEE0956_RS45845, SEEE0956_RS42440